Glycerophospholipid metabolism in Haemophilus influenzae RdAW (part 1 of 2)
Subsystem of AGORA2 Haemophilus influenzae RdAW, a genome-scale metabolic model of Haemophilus influenzae RdAW, version 2.01. It holds 175 reactions and 18 genes.
Reactions are grouped by the subsystem they have in other AGORA2 strains.

1. 14-methyl-hexa-decanoyl-ACP[acyl-carrier-protein] transferase (AIHPDCOATA), EC 2.3.1.180
   14-methyl-hexa-decanoyl-ACP + CoA <-> acyl carrier protein + fa12coa,Anteiso-C17:0 CoA Anteisoheptadecanoyl-CoA  (cytoplasm)
   Genes: HICG_RS01195
   MetaNetX MNXR53361

2. 2-methylbutanoyl-CoA[acyl-carrier-protein] transferase (2MBCOATA), EC 2.3.1.180
   2-methylbutanoyl-CoA(4-) + acyl carrier protein <-> 2-methylbutanoyl-ACP,2-methylbutyryl-ACP + CoA  (cytoplasm)
   Genes: HICG_RS01195
   MetaNetX MNXR53357

3. 12-methyl-tetra-decanoyl-ACP[acyl-carrier-protein] transferase (AIPDCOATA), EC 2.3.1.180
   12-methyl-tetra-decanoyl-ACP + CoA <-> acyl carrier protein + fa4coa,Anteiso-C15:0 CoA Anteisopentadecanoyl-CoA  (cytoplasm)
   Genes: HICG_RS01195
   MetaNetX MNXR53360

4. 2-methylpropionyl-CoA[acyl-carrier-protein] transferase (IBCOATA), EC 2.3.1.180
   acyl carrier protein + isobutyryl-CoA(4-) <-> 2-methylpropionyl-ACP,isobutyryl-ACP + CoA  (cytoplasm)
   Genes: HICG_RS01195
   MetaNetX MNXR53359

5. 14-methyl-pentadecanoyl-ACP[acyl-carrier-protein] transferase (IHDCOATA), EC 2.3.1.180
   14-methyl-pentadecanoyl-ACP + CoA <-> acyl carrier protein + fa6coa,Iso-C16:0 CoA Isohexadecanoyl-CoA  (cytoplasm)
   Genes: HICG_RS01195
   MetaNetX MNXR53365

6. 15-methyl-hexa-decanoyl-ACP[acyl-carrier-protein] transferase (IHPDCOATA), EC 2.3.1.180
   15-methyl-hexa-decanoyl-ACP + CoA <-> acyl carrier protein + fa11coa, Iso-C17:0 CoA Isoheptadecanoyl-CoA  (cytoplasm)
   Genes: HICG_RS01195
   MetaNetX MNXR53363

7. 13-methyl-tetra-decanoyl-ACP[acyl-carrier-protein] transferase (IPDCOATA), EC 2.3.1.180
   13-methyl-tetra-decanoyl-ACP + CoA <-> acyl carrier protein + fa3coa,Iso-C15:0 CoA Isopentadecanoyl-CoA  (cytoplasm)
   Genes: HICG_RS01195
   MetaNetX MNXR53362

8. 12-methyl-tridecanoyl-ACP[acyl-carrier-protein] transferase (ITDCOATA), EC 2.3.1.180
   12-methyl-tridecanoyl-ACP + CoA <-> acyl carrier protein + fa1coa,Iso-C14:0 CoA Isotetradecanoyl-CoA  (cytoplasm)
   Genes: HICG_RS01195
   MetaNetX MNXR53364

9. 3-methylbutanoyl-CoA[acyl-carrier-protein] transferase (IVCOATA), EC 2.3.1.180
   acyl carrier protein + Isovaleryl-CoA <-> 3-methylbutanoyl-ACP,isovaleryl-ACP + CoA  (cytoplasm)
   Genes: HICG_RS01195
   MetaNetX MNXR53358

10. hexadecanoyl-ACP[acyl-carrier-protein] transferase (PMTCOATA), EC 2.3.1.180
   CoA + Palmitoyl-ACP (n-C16:0ACP) <-> acyl carrier protein + Palmitoyl-CoA (n-C16:0CoA)  (cytoplasm)
   Genes: HICG_RS01195
   MetaNetX MNXR78083

11. stearyl-ACP[acyl-carrier-protein] transferase (STCOATA), EC 2.3.1.180
   CoA + Octadecanoyl-ACP (n-C18:0ACP) <-> acyl carrier protein + Stearoyl-CoA (n-C18:0CoA)  (cytoplasm)
   Genes: HICG_RS01195
   MetaNetX MNXR53368

12. tetradecanoyl-ACP[acyl-carrier-protein] transferase (TDCOATA), EC 2.3.1.180
   CoA + Myristoyl-ACP (n-C14:0ACP) <-> acyl carrier protein + Tetradecanoyl-CoA (n-C14:0CoA)  (cytoplasm)
   Genes: HICG_RS01195
   MetaNetX MNXR53366

13. myristoyl-1-acylglycerol-3-phosphate O-acyltransferase (ACOAAGPAT140), EC 2.3.1.51
   1-tetradecanoyl-sn-glycerol 3-phosphate + Tetradecanoyl-CoA (n-C14:0CoA) -> CoA + 1,2-ditetradecanoyl-sn-glycerol 3-phosphate  (cytoplasm)
   Genes: HICG_RS08575
   MetaNetX MNXR94333

14. CDP-diacylglycerol synthetase (n-C14:0) (DASYN140), EC 2.7.7.41
   CTP + H+ + 1,2-ditetradecanoyl-sn-glycerol 3-phosphate -> CDP-1,2-ditetradecanoylglycerol + Diphosphate  (cytoplasm)
   Genes: HICG_RS07660
   MetaNetX MNXR82152

15. Phosphatidylglycerol synthase (n-C14:0) (PGSA140), EC 2.7.8.5
   CDP-1,2-ditetradecanoylglycerol + Glycerol 3-phosphate -> CMP + H+ + Phosphatidylglycerophosphate (ditetradecanoyl, n-C14:0)  (cytoplasm)
   Genes: HICG_RS01370
   MetaNetX MNXR69693

16. phosphatidylglycerol phosphate phosphatase (n-C14:0) (PGPP140), EC 3.1.3.27
   H2O + Phosphatidylglycerophosphate (ditetradecanoyl, n-C14:0) -> Phosphatidylglycerol (ditetradecanoyl, n-C14:0) + phosphate  (cytoplasm)
   Genes: HICG_RS01060 or HICG_RS03230
   MetaNetX MNXR94243

17. Phosphatidylserine syntase (n-C14:0) (PSSA140), EC 2.7.8.8
   CDP-1,2-ditetradecanoylglycerol + L-serine -> CMP + H+ + phosphatidylserine (ditetradecanoyl, n-C14:0)  (cytoplasm)
   Genes: HICG_RS05200
   MetaNetX MNXR69813

18. Phosphatidylserine decarboxylase (n-C14:0) (PSD140), EC 4.1.1.65
   H+ + phosphatidylserine (ditetradecanoyl, n-C14:0) -> CO2 + phosphatidylethanolamine (ditetradecanoyl, n-C14:0)  (cytoplasm)
   Genes: HICG_RS02990
   MetaNetX MNXR69802

19. stearoyl-1-acylglycerol-3-phosphate O-acyltransferase (ACOAAGPAT180), EC 2.3.1.51
   1-octadecanoyl-sn-glycerol 3-phosphate + Stearoyl-CoA (n-C18:0CoA) -> CoA + 1,2-dioctadecanoyl-sn-glycerol 3-phosphate  (cytoplasm)
   Genes: HICG_RS08575
   MetaNetX MNXR94334

20. CDP-diacylglycerol synthetase (n-C18:0) (DASYN180), EC 2.7.7.41
   CTP + H+ + 1,2-dioctadecanoyl-sn-glycerol 3-phosphate -> CDP-1,2-dioctadecanoylglycerol + Diphosphate  (cytoplasm)
   Genes: HICG_RS07660
   MetaNetX MNXR82154

21. Phosphatidylglycerol synthase (n-C18:0) (PGSA180), EC 2.7.8.5
   CDP-1,2-dioctadecanoylglycerol + Glycerol 3-phosphate -> CMP + H+ + Phosphatidylglycerophosphate (dioctadecanoyl, n-C18:0)  (cytoplasm)
   Genes: HICG_RS01370
   MetaNetX MNXR69698

22. phosphatidylglycerol phosphate phosphatase (n-C18:0) (PGPP180), EC 3.1.3.27
   H2O + Phosphatidylglycerophosphate (dioctadecanoyl, n-C18:0) -> Phosphatidylglycerol (dioctadecanoyl, n-C18:0) + phosphate  (cytoplasm)
   Genes: HICG_RS01060 or HICG_RS03230
   MetaNetX MNXR69686

23. stearoyl-cardiolipin synthase (CLPNS180), EC 2.7.8.-
   2 Phosphatidylglycerol (dioctadecanoyl, n-C18:0) <-> cardiolipin (tetraoctadecanoyl, n-C18:0) + Glycerol  (cytoplasm)
   MetaNetX MNXR80555

24. anteisoheptadecanoyl-cardiolipin synthase (CLPNSAI17), EC 2.7.8.-
   2 Phosphatidylglycerol (14-methyl-hexadecanoyl, anteiso-C17) <-> cardiolipin (14-methyl-hexadecanoyl, anteiso-C17) + Glycerol  (cytoplasm)
   MetaNetX MNXR80557

25. isoheptadecanoyl-cardiolipin synthase (CLPNSI17), EC 2.7.8.-
   2 Phosphatidylglycerol (15-methyl-hexadecanoyl, iso-C17) <-> cardiolipin (15-methyl-hexadecanoyl, iso-C17) + Glycerol  (cytoplasm)
   MetaNetX MNXR80556

26. Glycerol Kinase (GLYK), EC 2.7.1.30
   ATP + Glycerol -> ADP + Glycerol 3-phosphate + H+  (cytoplasm)
   Genes: HICG_RS00295
   Rhea 21647; KEGG R00847; MetaNetX MNXR100348

27. glycerol-3-phosphate acyltransferase (C12:0) (G3PAT120), EC 2.3.1.15
   Dodecanoyl-ACP (n-C12:0ACP) + Glycerol 3-phosphate -> 1-acyl-sn-glycerol 3-phosphate(2-) + acyl carrier protein  (cytoplasm)
   Genes: HICG_RS08505 or (unknown gene and HICG_RS03510)
   MetaNetX MNXR55513

28. 1-tetradecanoyl-sn-glycerol 3-phosphate O-acyltransferase (n-C12:0) (AGPAT120), EC 2.3.1.51
   1-acyl-sn-glycerol 3-phosphate(2-) + Dodecanoyl-ACP (n-C12:0ACP) -> acyl carrier protein + 1,2-didodecanoyl-sn-glycerol 3-phosphate  (cytoplasm)
   Genes: HICG_RS08575
   MetaNetX MNXR68311

29. CDP-diacylglycerol synthetase (n-C12:0) (DASYN120), EC 2.7.7.41
   CTP + H+ + 1,2-didodecanoyl-sn-glycerol 3-phosphate -> CDP-1,2-didodecanoylglycerol + Diphosphate  (cytoplasm)
   Genes: HICG_RS07660
   MetaNetX MNXR68647

30. Phosphatidylglycerol synthase (n-C12:0) (PGSA120), EC 2.7.8.5
   CDP-1,2-didodecanoylglycerol + Glycerol 3-phosphate -> CMP + H+ + Phosphatidylglycerophosphate (didodecanoyl, n-C12:0)  (cytoplasm)
   Genes: HICG_RS01370
   MetaNetX MNXR69692

31. phosphatidylglycerol phosphate phosphatase (n-C14:0) (PGPP120), EC 3.1.3.27
   H2O + Phosphatidylglycerophosphate (didodecanoyl, n-C12:0) -> Phosphatidylglycerol (didodecanoyl, n-C12:0) + phosphate  (cytoplasm)
   Genes: HICG_RS01060 or HICG_RS03230
   MetaNetX MNXR69680

32. Phosphatidylserine syntase (n-C12:0) (PSSA120), EC 2.7.8.8
   CDP-1,2-didodecanoylglycerol + L-serine -> CMP + H+ + phosphatidylserine (didodecanoyl, n-C12:0)  (cytoplasm)
   Genes: HICG_RS05200
   MetaNetX MNXR69812

33. Phosphatidylserine decarboxylase (n-C12:0) (PSD120), EC 4.1.1.65
   H+ + phosphatidylserine (didodecanoyl, n-C12:0) -> CO2 + phosphatidylethanolamine (didodecanoyl, n-C12:0)  (cytoplasm)
   Genes: HICG_RS02990
   MetaNetX MNXR84034

34. Lysophospholipase L1 (2-acylglycerophosphotidate, n-C12:0) (LPLIPAL1A120), EC 3.1.1.5
   1-acyl-sn-glycerol 3-phosphate(2-) + H2O -> laurate + Glycerol 3-phosphate + H+  (cytoplasm)
   Genes: HICG_RS00910
   MetaNetX MNXR3269

35. glycerol-3-phosphate acyltransferase (C14:0) (G3PAT140), EC 2.3.1.15
   Glycerol 3-phosphate + Myristoyl-ACP (n-C14:0ACP) -> 1-tetradecanoyl-sn-glycerol 3-phosphate + acyl carrier protein  (cytoplasm)
   Genes: HICG_RS08505 or (HICG_RS03510 and unknown gene)
   MetaNetX MNXR69065

36. 1-tetradecanoyl-sn-glycerol 3-phosphate O-acyltransferase (n-C14:0) (AGPAT140), EC 2.3.1.51
   1-tetradecanoyl-sn-glycerol 3-phosphate + Myristoyl-ACP (n-C14:0ACP) -> acyl carrier protein + 1,2-ditetradecanoyl-sn-glycerol 3-phosphate  (cytoplasm)
   Genes: HICG_RS08575
   MetaNetX MNXR81582

37. Lysophospholipase L1 (2-acylglycerophosphotidate, n-C14:0) (LPLIPAL1A140), EC 3.1.1.5
   1-tetradecanoyl-sn-glycerol 3-phosphate + H2O -> Glycerol 3-phosphate + H+ + tetradecanoate (n-C14:0)  (cytoplasm)
   Genes: HICG_RS00910
   MetaNetX MNXR3270

38. glycerol-3-phosphate acyltransferase (C14:1) (G3PAT141), EC 2.3.1.15
   Glycerol 3-phosphate + cis-tetradec-7-enoyl-[acyl-carrier protein] (n-C14:1) -> 1-tetradec-7-enoyl-sn-glycerol 3-phosphate + acyl carrier protein  (cytoplasm)
   Genes: HICG_RS08505 or (unknown gene and HICG_RS03510)
   MetaNetX MNXR69066

39. 1-tetradec-7-enoyl-sn-glycerol 3-phosphate O-acyltransferase (n-C14:1) (AGPAT141), EC 2.3.1.51
   1-tetradec-7-enoyl-sn-glycerol 3-phosphate + cis-tetradec-7-enoyl-[acyl-carrier protein] (n-C14:1) -> acyl carrier protein + 1,2-ditetradec-7-enoyl-sn-glycerol 3-phosphate  (cytoplasm)
   Genes: HICG_RS08575
   MetaNetX MNXR68313

40. CDP-diacylglycerol synthetase (n-C14:1) (DASYN141), EC 2.7.7.41
   CTP + H+ + 1,2-ditetradec-7-enoyl-sn-glycerol 3-phosphate -> CDP-1,2-ditetradec-7-enoylglycerol + Diphosphate  (cytoplasm)
   Genes: HICG_RS07660
   MetaNetX MNXR68649

41. Phosphatidylglycerol synthase (n-C14:1) (PGSA141), EC 2.7.8.5
   CDP-1,2-ditetradec-7-enoylglycerol + Glycerol 3-phosphate -> CMP + H+ + Phosphatidylglycerophosphate (ditetradec-7-enoyl, n-C14:1)  (cytoplasm)
   Genes: HICG_RS01370
   MetaNetX MNXR69694

42. phosphatidylglycerol phosphate phosphatase (n-C14:1) (PGPP141), EC 3.1.3.27
   H2O + Phosphatidylglycerophosphate (ditetradec-7-enoyl, n-C14:1) -> Phosphatidylglycerol (ditetradec-7-enoyl, n-C14:1) + phosphate  (cytoplasm)
   Genes: HICG_RS01060 or HICG_RS03230
   MetaNetX MNXR94244

43. Phosphatidylserine syntase (n-C14:1) (PSSA141), EC 2.7.8.8
   CDP-1,2-ditetradec-7-enoylglycerol + L-serine -> CMP + H+ + phosphatidylserine (ditetradec-7-enoyl, n-C14:1)  (cytoplasm)
   Genes: HICG_RS05200
   MetaNetX MNXR69814

44. Phosphatidylserine decarboxylase (n-C14:1) (PSD141), EC 4.1.1.65
   H+ + phosphatidylserine (ditetradec-7-enoyl, n-C14:1) -> CO2 + phosphatidylethanolamine (ditetradec-7-enoyl, n-C14:1)  (cytoplasm)
   Genes: HICG_RS02990
   MetaNetX MNXR94266

45. Lysophospholipase L1 (2-acylglycerophosphotidate, n-C14:1) (LPLIPAL1A141), EC 3.1.1.5
   1-tetradec-7-enoyl-sn-glycerol 3-phosphate + H2O -> Glycerol 3-phosphate + H+ + tetradecenoate (n-C14:1)  (cytoplasm)
   Genes: HICG_RS00910
   MetaNetX MNXR69333

46. glycerol-3-phosphate acyltransferase (C16:0) (G3PAT160), EC 2.3.1.15
   Glycerol 3-phosphate + Palmitoyl-ACP (n-C16:0ACP) -> 1-hexadecanoyl-sn-glycerol 3-phosphate + acyl carrier protein  (cytoplasm)
   Genes: HICG_RS08505 or (unknown gene and HICG_RS03510)
   MetaNetX MNXR69067

47. palmitoyl-1-acylglycerol-3-phosphate O-acyltransferase (ACOAAGPAT160), EC 2.3.1.51
   1-hexadecanoyl-sn-glycerol 3-phosphate + Palmitoyl-CoA (n-C16:0CoA) -> CoA + 1,2-dihexadecanoyl-sn-glycerol 3-phosphate  (cytoplasm)
   Genes: HICG_RS08575
   MetaNetX MNXR94332

48. CDP-diacylglycerol synthetase (n-C16:0) (DASYN160), EC 2.7.7.41
   CTP + H+ + 1,2-dihexadecanoyl-sn-glycerol 3-phosphate -> CDP-1,2-dihexadecanoylglycerol + Diphosphate  (cytoplasm)
   Genes: HICG_RS07660
   MetaNetX MNXR82153

49. Phosphatidylglycerol synthase (n-C16:0) (PGSA160), EC 2.7.8.5
   CDP-1,2-dihexadecanoylglycerol + Glycerol 3-phosphate -> CMP + H+ + Phosphatidylglycerophosphate (dihexadecanoyl, n-C16:0)  (cytoplasm)
   Genes: HICG_RS01370
   MetaNetX MNXR69695

50. phosphatidylglycerol phosphate phosphatase (n-C16:0) (PGPP160), EC 3.1.3.27
   H2O + Phosphatidylglycerophosphate (dihexadecanoyl, n-C16:0) -> Phosphatidylglycerol (dihexadecanoyl, n-C16:0) + phosphate  (cytoplasm)
   Genes: HICG_RS01060 or HICG_RS03230
   MetaNetX MNXR69683

51. Phosphatidylserine syntase (n-C16:0) (PSSA160), EC 2.7.8.8
   CDP-1,2-dihexadecanoylglycerol + L-serine -> CMP + H+ + phosphatidylserine (dihexadecanoyl, n-C16:0)  (cytoplasm)
   Genes: HICG_RS05200
   MetaNetX MNXR69815

52. Phosphatidylserine decarboxylase (n-C16:0) (PSD160), EC 4.1.1.65
   H+ + phosphatidylserine (dihexadecanoyl, n-C16:0) -> CO2 + phosphatidylethanolamine (dihexadecanoyl, n-C16:0)  (cytoplasm)
   Genes: HICG_RS02990
   MetaNetX MNXR69804

53. 1-hexadecanoyl-sn-glycerol 3-phosphate O-acyltransferase (n-C16:0) (AGPAT160), EC 2.3.1.51
   1-hexadecanoyl-sn-glycerol 3-phosphate + Palmitoyl-ACP (n-C16:0ACP) -> acyl carrier protein + 1,2-dihexadecanoyl-sn-glycerol 3-phosphate  (cytoplasm)
   Genes: HICG_RS08575
   MetaNetX MNXR81583

54. Lysophospholipase L1 (2-acylglycerophosphotidate, n-C16:0) (LPLIPAL1A160), EC 3.1.1.5
   1-hexadecanoyl-sn-glycerol 3-phosphate + H2O -> Glycerol 3-phosphate + H+ + Hexadecanoate (n-C16:0)  (cytoplasm)
   Genes: HICG_RS00910
   MetaNetX MNXR69334

55. glycerol-3-phosphate acyltransferase (C16:1) (G3PAT161), EC 2.3.1.15
   Glycerol 3-phosphate + cis-hexadec-9-enoyl-[acyl-carrier protein] (n-C16:1) -> 1-hexadec-9-enoyl-sn-glycerol 3-phosphate + acyl carrier protein  (cytoplasm)
   Genes: HICG_RS08505 or (unknown gene and HICG_RS03510)
   MetaNetX MNXR82925

56. 1-hexadec-7-enoyl-sn-glycerol 3-phosphate O-acyltransferase (n-C16:1) (AGPAT161), EC 2.3.1.51
   1-hexadec-9-enoyl-sn-glycerol 3-phosphate + cis-hexadec-9-enoyl-[acyl-carrier protein] (n-C16:1) -> acyl carrier protein + 1,2-dihexadec-9-enoyl-sn-glycerol 3-phosphate  (cytoplasm)
   Genes: HICG_RS08575
   MetaNetX MNXR81585

57. CDP-diacylglycerol synthetase (n-C16:1) (DASYN161), EC 2.7.7.41
   CTP + H+ + 1,2-dihexadec-9-enoyl-sn-glycerol 3-phosphate -> CDP-1,2-dihexadec-9-enoylglycerol + Diphosphate  (cytoplasm)
   Genes: HICG_RS07660
   MetaNetX MNXR68652

58. Phosphatidylglycerol synthase (n-C16:1) (PGSA161), EC 2.7.8.5
   CDP-1,2-dihexadec-9-enoylglycerol + Glycerol 3-phosphate -> CMP + H+ + Phosphatidylglycerophosphate (dihexadec-9-enoyl, n-C16:1)  (cytoplasm)
   Genes: HICG_RS01370
   MetaNetX MNXR69697

59. phosphatidylglycerol phosphate phosphatase (n-C16:1) (PGPP161), EC 3.1.3.27
   H2O + Phosphatidylglycerophosphate (dihexadec-9-enoyl, n-C16:1) -> Phosphatidylglycerol (dihexadec-9-enoyl, n-C16:1) + phosphate  (cytoplasm)
   Genes: HICG_RS01060 or HICG_RS03230
   MetaNetX MNXR69685

60. Phosphatidylserine syntase (n-C16:1) (PSSA161), EC 2.7.8.8
   CDP-1,2-dihexadec-9-enoylglycerol + L-serine -> CMP + H+ + phosphatidylserine (dihexadec-9-enoyl, n-C16:1)  (cytoplasm)
   Genes: HICG_RS05200
   MetaNetX MNXR69816

61. Phosphatidylserine decarboxylase (n-C16:1) (PSD161), EC 4.1.1.65
   H+ + phosphatidylserine (dihexadec-9-enoyl, n-C16:1) -> CO2 + phosphatidylethanolamine (dihexadec-9enoyl, n-C16:1)  (cytoplasm)
   Genes: HICG_RS02990
   MetaNetX MNXR84036

62. Lysophospholipase L1 (2-acylglycerophosphotidate, n-C16:1) (LPLIPAL1A161), EC 3.1.1.5
   1-hexadec-9-enoyl-sn-glycerol 3-phosphate + H2O -> Glycerol 3-phosphate + H+ + Hexadecenoate (n-C16:1)  (cytoplasm)
   Genes: HICG_RS00910
   MetaNetX MNXR80380

63. glycerol-3-phosphate acyltransferase (C18:0) (G3PAT180), EC 2.3.1.15
   Glycerol 3-phosphate + Octadecanoyl-ACP (n-C18:0ACP) -> 1-octadecanoyl-sn-glycerol 3-phosphate + acyl carrier protein  (cytoplasm)
   Genes: HICG_RS08505 or (unknown gene and HICG_RS03510)
   MetaNetX MNXR82926

64. 1-octadecanoyl-sn-glycerol 3-phosphate O-acyltransferase (n-C18:0) (AGPAT180), EC 2.3.1.51
   1-octadecanoyl-sn-glycerol 3-phosphate + Octadecanoyl-ACP (n-C18:0ACP) -> acyl carrier protein + 1,2-dioctadecanoyl-sn-glycerol 3-phosphate  (cytoplasm)
   Genes: HICG_RS08575
   MetaNetX MNXR81586

65. Lysophospholipase L1 (2-acylglycerophosphotidate, n-C18:0) (LPLIPAL1A180), EC 3.1.1.5
   1-octadecanoyl-sn-glycerol 3-phosphate + H2O -> Glycerol 3-phosphate + H+ + octadecanoate (n-C18:0)  (cytoplasm)
   Genes: HICG_RS00910
   MetaNetX MNXR69336

66. glycerol-3-phosphate acyltransferase (C18:1) (G3PAT181), EC 2.3.1.15
   Glycerol 3-phosphate + cis-octadec-11-enoyl-[acyl-carrier protein] (n-C18:1) -> 1-octadec-11-enoyl-sn-glycerol 3-phosphate + acyl carrier protein  (cytoplasm)
   Genes: HICG_RS08505 or (HICG_RS03510 and unknown gene)
   MetaNetX MNXR82928

67. 1-octadec-7-enoyl-sn-glycerol 3-phosphate O-acyltransferase (n-C18:1) (AGPAT181), EC 2.3.1.51
   1-octadec-11-enoyl-sn-glycerol 3-phosphate + cis-octadec-11-enoyl-[acyl-carrier protein] (n-C18:1) -> acyl carrier protein + 1,2-dioctadec-11-enoyl-sn-glycerol 3-phosphate  (cytoplasm)
   Genes: HICG_RS08575
   MetaNetX MNXR81588

68. CDP-diacylglycerol synthetase (n-C18:1) (DASYN181), EC 2.7.7.41
   CTP + H+ + 1,2-dioctadec-11-enoyl-sn-glycerol 3-phosphate -> CDP-1,2-dioctadec-11-enoylglycerol + Diphosphate  (cytoplasm)
   Genes: HICG_RS07660
   MetaNetX MNXR68654

69. Phosphatidylglycerol synthase (n-C18:1) (PGSA181), EC 2.7.8.5
   CDP-1,2-dioctadec-11-enoylglycerol + Glycerol 3-phosphate -> CMP + H+ + Phosphatidylglycerophosphate (dioctadec-11-enoyl, n-C18:1)  (cytoplasm)
   Genes: HICG_RS01370
   MetaNetX MNXR69699

70. phosphatidylglycerol phosphate phosphatase (n-C18:1) (PGPP181), EC 3.1.3.27
   H2O + Phosphatidylglycerophosphate (dioctadec-11-enoyl, n-C18:1) -> Phosphatidylglycerol (dioctadec-11-enoyl, n-C18:1) + phosphate  (cytoplasm)
   Genes: HICG_RS01060 or HICG_RS03230
   MetaNetX MNXR69687

71. Phosphatidylserine syntase (n-C18:1) (PSSA181), EC 2.7.8.8
   CDP-1,2-dioctadec-11-enoylglycerol + L-serine -> CMP + H+ + phosphatidylserine (dioctadec-11-enoyl, n-C18:1)  (cytoplasm)
   Genes: HICG_RS05200
   MetaNetX MNXR69818

72. Phosphatidylserine decarboxylase (n-C18:1) (PSD181), EC 4.1.1.65
   H+ + phosphatidylserine (dioctadec-11-enoyl, n-C18:1) -> CO2 + phosphatidylethanolamine (dioctadec-11-enoyl, n-C18:1)  (cytoplasm)
   Genes: HICG_RS02990
   MetaNetX MNXR69807

73. Lysophospholipase L1 (2-acylglycerophosphotidate, n-C18:1) (LPLIPAL1A181), EC 3.1.1.5
   1-octadec-11-enoyl-sn-glycerol 3-phosphate + H2O -> Glycerol 3-phosphate + H+ + octadecenoate (n-C18:1)  (cytoplasm)
   Genes: HICG_RS00910
   MetaNetX MNXR69337

74. anteisopentadecanoyl-glycerol-3-phosphate O-acyltransferase (G3PATAI15), EC 2.3.1.15
   fa4coa,Anteiso-C15:0 CoA Anteisopentadecanoyl-CoA + Glycerol 3-phosphate + H+ -> 1-anteisopentadecanoyl-sn-glycerol 3-phosphate (12-methyl-tetradecanoyl, anteiso-C15) + CoA  (cytoplasm)
   Genes: HICG_RS08505 or (unknown gene and HICG_RS03510)
   MetaNetX MNXR28666

75. anteisopentadecanoyl-1-acylglycerol-3-phosphate O-acyltransferase (ACOAAGPATAI15), EC 2.3.1.51
   1-anteisopentadecanoyl-sn-glycerol 3-phosphate (12-methyl-tetradecanoyl, anteiso-C15) + fa4coa,Anteiso-C15:0 CoA Anteisopentadecanoyl-CoA -> CoA + H+ + 1,2-dianteisopentadecanoyl-sn-glycerol 3-phosphate (12-methyl-tetradecanoyl, anteiso-C15)  (cytoplasm)
   Genes: HICG_RS08575
   MetaNetX MNXR28675

76. anteisopentadecanoyl-phosphatidate cytidylyltransferase (DASYNAI15), EC 2.7.7.41
   CTP + H+ + 1,2-dianteisopentadecanoyl-sn-glycerol 3-phosphate (12-methyl-tetradecanoyl, anteiso-C15) -> CDP-1,2-dianteisopentadecanoylglycerol (12-methyl-tetradecanoyl, anteiso-C15) + Diphosphate  (cytoplasm)
   Genes: HICG_RS07660
   MetaNetX MNXR80505

77. anteisopentadecanoyl-CDPdiacylglycerolsn-glycerol-3-phosphate 3-phosphatidyltransferase (PGSAAI15), EC 2.7.8.5
   CDP-1,2-dianteisopentadecanoylglycerol (12-methyl-tetradecanoyl, anteiso-C15) + Glycerol 3-phosphate -> CMP + H+ + Phosphatidylglycerophosphate (12-methyl-tetradecanoyl, anteiso-C15)  (cytoplasm)
   Genes: HICG_RS01370
   MetaNetX MNXR28720

78. anteisopentadecanoyl-Phosphatidylglycerophosphate phosphohydrolase (PGPPAI15), EC 3.1.3.27
   H2O + Phosphatidylglycerophosphate (12-methyl-tetradecanoyl, anteiso-C15) -> Phosphatidylglycerol (12-methyl-tetradecanoyl, anteiso-C15) + phosphate  (cytoplasm)
   Genes: HICG_RS01060 or HICG_RS03230
   MetaNetX MNXR28726

79. anteisopentadecanoyl-CDPdiacylglycerol-serine O-phosphatidyltransferase (PSSAAI15), EC 2.7.8.8
   CDP-1,2-dianteisopentadecanoylglycerol (12-methyl-tetradecanoyl, anteiso-C15) + L-serine -> CMP + H+ + Phosphatidylserine (12-methyl-tetradecanoyl, anteiso-C15)  (cytoplasm)
   Genes: HICG_RS05200
   MetaNetX MNXR28687

80. anteisopentadecanoyl-phosphatidylserine decarboxylase (PSDAI15), EC 4.1.1.65
   H+ + Phosphatidylserine (12-methyl-tetradecanoyl, anteiso-C15) -> CO2 + Phosphatidylethanolamine (12-methyl-tetradecanoyl, anteiso-C15)  (cytoplasm)
   Genes: HICG_RS02990
   MetaNetX MNXR28693

81. anteisoheptadecanoyl-glycerol-3-phosphate O-acyltransferase (G3PATAI17), EC 2.3.1.15
   fa12coa,Anteiso-C17:0 CoA Anteisoheptadecanoyl-CoA + Glycerol 3-phosphate -> 1-anteisoheptadecanoyl-sn-glycerol 3-phosphate (14-methyl-hexadecanoyl, anteiso-C17) + CoA  (cytoplasm)
   Genes: HICG_RS08505 or (unknown gene and HICG_RS03510)
   MetaNetX MNXR28663

82. anteisoheptadecanoyl-1-acylglycerol-3-phosphate O-acyltransferase (ACOAAGPATAI17), EC 2.3.1.51
   1-anteisoheptadecanoyl-sn-glycerol 3-phosphate (14-methyl-hexadecanoyl, anteiso-C17) + fa12coa,Anteiso-C17:0 CoA Anteisoheptadecanoyl-CoA -> CoA + 1,2-dianteisoheptadecanoyl-sn-glycerol 3-phosphate (14-methyl-hexadecanoyl, anteiso-C17)  (cytoplasm)
   Genes: HICG_RS08575
   MetaNetX MNXR28671

83. anteisoheptadecanoyl-phosphatidate cytidylyltransferase (DASYNAI17), EC 2.7.7.41
   CTP + H+ + 1,2-dianteisoheptadecanoyl-sn-glycerol 3-phosphate (14-methyl-hexadecanoyl, anteiso-C17) -> CDP-1,2-dianteisoheptadecanoylglycerol (14-methyl-hexadecanoyl, anteiso-C17) + Diphosphate  (cytoplasm)
   Genes: HICG_RS07660
   MetaNetX MNXR80502

84. anteisoheptadecanoyl-CDPdiacylglycerolsn-glycerol-3-phosphate 3-phosphatidyltransferase (PGSAAI17), EC 2.7.8.5
   CDP-1,2-dianteisoheptadecanoylglycerol (14-methyl-hexadecanoyl, anteiso-C17) + Glycerol 3-phosphate -> CMP + H+ + Phosphatidylglycerophosphate (14-methyl-hexadecanoyl, anteiso-C17)  (cytoplasm)
   Genes: HICG_RS01370
   MetaNetX MNXR28717

85. anteisoheptadecanoyl-Phosphatidylglycerophosphate phosphohydrolase (PGPPAI17), EC 3.1.3.27
   H2O + Phosphatidylglycerophosphate (14-methyl-hexadecanoyl, anteiso-C17) -> Phosphatidylglycerol (14-methyl-hexadecanoyl, anteiso-C17) + phosphate  (cytoplasm)
   Genes: HICG_RS01060 or HICG_RS03230
   MetaNetX MNXR28723

86. anteisoheptadecanoyl-CDPdiacylglycerol-serine O-phosphatidyltransferase (PSSAAI17), EC 2.7.8.8
   CDP-1,2-dianteisoheptadecanoylglycerol (14-methyl-hexadecanoyl, anteiso-C17) + L-serine -> CMP + H+ + Phosphatidylserine (14-methyl-hexadecanoyl, anteiso-C17)  (cytoplasm)
   Genes: HICG_RS05200
   MetaNetX MNXR28684

87. anteisoheptadecanoyl-phosphatidylserine decarboxylase (PSDAI17), EC 4.1.1.65
   H+ + Phosphatidylserine (14-methyl-hexadecanoyl, anteiso-C17) -> CO2 + Phosphatidylethanolamine (14-methyl-hexadecanoyl, anteiso-C17)  (cytoplasm)
   Genes: HICG_RS02990
   MetaNetX MNXR28690

88. isotetradecanoyl-glycerol-3-phosphate O-acyltransferase (G3PATI14), EC 2.3.1.15
   Glycerol 3-phosphate + H+ + fa1coa,Iso-C14:0 CoA Isotetradecanoyl-CoA -> 1-isotetradecanoyl-sn-glycerol 3-phosphate (12-methyl-tridecanoyl, iso-C14) + CoA  (cytoplasm)
   Genes: HICG_RS08505 or (unknown gene and HICG_RS03510)
   MetaNetX MNXR28664

89. isotetradecanoyl-1-acylglycerol-3-phosphate O-acyltransferase (ACOAAGPATI14), EC 2.3.1.51
   1-isotetradecanoyl-sn-glycerol 3-phosphate (12-methyl-tridecanoyl, iso-C14) + fa1coa,Iso-C14:0 CoA Isotetradecanoyl-CoA -> CoA + H+ + 1,2-diisotetradecanoyl-sn-glycerol 3-phosphate (12-methyl-tridecanoyl, iso-C14)  (cytoplasm)
   Genes: HICG_RS08575
   MetaNetX MNXR28673